Nucleotide Salvage Pathway in an organism or community that the file does not name
Subsystem of SRR9274897.asm1 (Gibbons-Lab/2021_microbiome_course_data), a genome-scale metabolic model of an organism or community that the file does not name. It holds 120 reactions and 57 genes.
The model file names no subsystems; reactions are grouped by the subsystem or pathway that their identifiers have in BiGG, VMH, KEGG or MetaCyc, so a group may be only a fragment of its pathway.

- 2',3'-Cyclic UMP + H2O → 3 UMP + H+ in the periplasm. 2',3'-cyclic-nucleotide phosphodiesterase (UMP) (periplasm) (EC 3.1.4.16), encoded by k141_53_55.
- 3 UMP + H2O → Phosphate + Uridine in the periplasm. 3'-nucleotidase (UMP) (periplasm) (EC 3.1.3.6), encoded by k141_173_34 or k141_53_55.
- 2',3'-Cyclic CMP + H2O → 3 CMP + H+ in the periplasm. 2',3'-cyclic-nucleotide phosphodiesterase (CMP) (periplasm) (EC 3.1.4.16), encoded by k141_53_55.
- 3 CMP + H2O → Cytidine + Phosphate in the periplasm. 3'-nucleotidase (CMP) (periplasm) (EC 3.1.3.6), encoded by k141_173_34 or k141_53_55.
- 2',3'-Cyclic AMP + H2O → 3 AMP + H+ in the periplasm. 2',3'-cyclic-nucleotide phosphodiesterase (AMP) (periplasm) (EC 3.1.4.16), encoded by k141_53_55.
- 3 AMP + H2O → Adenosine + Phosphate in the periplasm. 3'-nucleotidase (AMP) (periplasm) (EC 3.1.3.6), encoded by k141_173_34 or k141_53_55.
- 2',3'-Cyclic GMP + H2O → Guanosine 3 phosphate + H+ in the periplasm. 2',3'-cyclic-nucleotide phosphodiesterase (GMP) (periplasm) (EC 3.1.4.16), encoded by k141_53_55.
- Guanosine 3 phosphate + H2O → Guanosine + Phosphate in the periplasm. 3'-nucleotidase (GMP) (periplasm) (EC 3.1.3.6), encoded by k141_173_34 or k141_53_55.
- AMP + ATP ⇌ 2 ADP in the cytosol. Adenylate kinase (EC 2.7.4.3), encoded by k141_59_55.
- AMP + GTP ⇌ ADP + GDP in the cytosol. Adentylate kinase (GTP) (EC 2.7.4.10, 2.7.4.4), encoded by k141_139_11 or k141_59_55.
- ATP → CAMP + Diphosphate in the cytosol. Adenylate cyclase (EC 4.6.1.1), no gene assigned.
- CAMP + H2O → AMP + H+ in the cytosol. 3',5'-cyclic-nucleotide phosphodiesterase (EC 3.1.4.17, 3.1.4.53), encoded by k141_59_39.
- ADPribose + H2O → AMP + 2 H+ + Alpha-D-Ribose 5-phosphate in the cytosol. ADPribose diphosphatase (EC 3.6.1.13), encoded by k141_163_75.
- AMP + H2O → Adenine + Alpha-D-Ribose 5-phosphate in the cytosol. AMP nucleosidase (EC 3.2.2.4), encoded by k141_122_23.
- Adenine + 5-Phospho-alpha-D-ribose 1-diphosphate → AMP + Diphosphate in the cytosol. Adenine phosphoribosyltransferase (EC 2.4.2.7, 2.4.2.8), encoded by k141_170_21 or k141_53_24 or k141_59_56.
- Adenosine + Phosphate ⇌ Adenine + Alpha-D-Ribose 1-phosphate in the cytosol. Purine-nucleoside phosphorylase (Adenosine) (EC 2.4.2.1), encoded by k141_35_3 or k141_79_122.
- Deoxyadenosine + Phosphate ⇌ 2-Deoxy-D-ribose 1-phosphate + Adenine in the cytosol. Purine-nucleoside phosphorylase (Deoxyadenosine) (EC 2.4.2.1), encoded by k141_35_3 or k141_79_122.
- Deoxyuridine + Phosphate ⇌ 2-Deoxy-D-ribose 1-phosphate + Uracil in the cytosol. Deoxyuridine phosphorylase (EC 2.4.2.1, 2.4.2.2, 2.4.2.3, 2.4.2.4), encoded by k141_35_3 or k141_79_122.
- Deoxyguanosine + Phosphate ⇌ 2-Deoxy-D-ribose 1-phosphate + Guanine in the cytosol. Purine-nucleoside phosphorylase (Deoxyguanosine) (EC 2.4.2.1, 2.4.2.4), encoded by k141_35_3 or k141_79_122.
- Deoxyinosine + Phosphate ⇌ 2-Deoxy-D-ribose 1-phosphate + Hypoxanthine in the cytosol. Purine-nucleoside phosphorylase (Deoxyinosine) (EC 2.4.2.1, 2.4.2.4), encoded by k141_35_3 or k141_79_122.
- Phosphate + Thymidine ⇌ 2-Deoxy-D-ribose 1-phosphate + Thymine in the cytosol. Thymidine phosphorylase (EC 2.4.2.2, 2.4.2.4), encoded by k141_35_3.
- Hypoxanthine + 5-Phospho-alpha-D-ribose 1-diphosphate → IMP + Diphosphate in the cytosol. Hypoxanthine phosphoribosyltransferase (Hypoxanthine) (EC 2.4.2.8), encoded by k141_59_56.
- H2O + IMP → Inosine + Phosphate in the cytosol. 5'-nucleotidase (IMP) (EC 3.1.3.5, 3.1.3.99), encoded by k141_131_6.
- Inosine + Phosphate ⇌ Hypoxanthine + Alpha-D-Ribose 1-phosphate in the cytosol. Purine-nucleoside phosphorylase (Inosine) (EC 2.4.2.1, 2.4.2.15), encoded by k141_35_3 or k141_79_122.
- Guanosine + Phosphate ⇌ Guanine + Alpha-D-Ribose 1-phosphate in the cytosol. Purine-nucleoside phosphorylase (Guanosine) (EC 2.4.2.1, 2.4.2.15), encoded by k141_35_3 or k141_79_122.
- Guanine + 5-Phospho-alpha-D-ribose 1-diphosphate → GMP + Diphosphate in the cytosol. Guanine phosphoribosyltransferase (EC 2.4.2.22, 2.4.2.7, 2.4.2.8), encoded by k141_170_21 or k141_53_24 or k141_59_56.
- ATP + GMP ⇌ ADP + GDP in the cytosol. Guanylate kinase (GMP:ATP) (EC 2.7.4.8), encoded by k141_139_11.
- GMP + H2O → Guanosine + Phosphate in the cytosol. 5'-nucleotidase (GMP) (EC 3.1.3.5), encoded by k141_131_6 or k141_48_98 or k141_53_55.
- Phosphate + Xanthosine ⇌ Alpha-D-Ribose 1-phosphate + Xanthine in the cytosol. Purine-nucleoside phosphorylase (Xanthosine) (EC 2.4.2.-, 2.4.2.1), encoded by k141_35_3.
- 5-Phospho-alpha-D-ribose 1-diphosphate + Xanthine → Diphosphate + Xanthosine 5'-phosphate in the cytosol. Xanthine phosphoribosyltransferase (EC 2.4.2.22, 2.4.2.8), encoded by k141_59_56.
- H2O + Xanthosine 5'-phosphate → Phosphate + Xanthosine in the cytosol. 5'-nucleotidase (XMP) (EC 3.1.3.5), encoded by k141_131_6 or k141_48_98 or k141_53_55.
- 5,6-dihydrouracil + NAD+ ⇌ H+ + NADH + Uracil in the cytosol. Dihydrouracil dehydrogenase (NAD) (EC 1.3.1.1), encoded by k141_112_60.
- 5-Phospho-alpha-D-ribose 1-diphosphate + Uracil → Diphosphate + UMP in the cytosol. Uracil phosphoribosyltransferase (EC 2.4.2.9), encoded by k141_163_41 or k141_59_56.
- H2O + UMP → Phosphate + Uridine in the cytosol. 5'-nucleotidase (UMP) (EC 3.1.3.5), encoded by k141_131_6 or k141_48_98.
- ATP + Uridine → ADP + H+ + UMP in the cytosol. Uridine kinase  ATPUridine (EC 2.7.1.213, 2.7.1.48), encoded by k141_162_16 or k141_167_138.
- ATP + UMP ⇌ ADP + UDP in the cytosol. UMP kinase (EC 2.7.4.14, 2.7.4.22, 2.7.4.4), encoded by k141_112_57 or k141_131_86 or k141_139_83 or (k141_131_86 and k141_139_83).
- GTP + Uridine → GDP + H+ + UMP in the cytosol. Uridine kinase (GTP:Uridine) (EC 2.7.1.48), encoded by k141_162_16 or k141_167_138.
- 2 ATP + H+ → P1,P4-Bis(5'-adenosyl) tetraphosphate + Diphosphate in the cytosol. Ap4A synthetase (EC 2.7.7), encoded by k141_139_112 or k141_23_52.
- P1,P4-Bis(5'-adenosyl) tetraphosphate + H2O → 2 ADP + 2 H+ in the cytosol. Ap4A hydrolase (EC 3.6.1.41), no gene assigned.
- ATP + H2O + H+ → ITP + Ammonium in the cytosol. ATP amine hydrolysis (spontaneous) (EC 3.5.4.17, 3.5.4.18), spontaneous (no gene).
- AMP + ITP ⇌ ADP + IDP in the cytosol. Adentylate kinase (ITP), encoded by k141_59_55.
- H2O + ITP → H+ + IDP + Phosphate in the cytosol. Nucleoside-triphosphatase (ITP) (EC 3.6.1.5), encoded by k141_131_88.
- H2O + ITP → H+ + IMP + Diphosphate in the cytosol. Nucleoside triphosphate pyrophosphorylase (itp) (EC 3.6.1.-, 3.6.1.8, 3.6.1.9), encoded by k141_167_228 or k141_86_9.
- Cytosine + H2O + H+ → Ammonium + Uracil in the cytosol. Cytosine deaminase (EC 3.5.4.1), encoded by k141_131_67.
- ATP + CMP ⇌ ADP + CDP in the cytosol. Cytidylate kinase (CMP) (EC 2.7.4.14, 2.7.4.25), encoded by k141_112_57 or k141_139_83.
- ATP + CDP ⇌ ADP + CTP in the cytosol. Nucleoside-diphosphate kinase (ATP:CDP) (EC 2.7.4.6), encoded by k141_59_55.
- CTP + H2O → CDP + H+ + Phosphate in the cytosol. Nucleoside-triphosphatase (CTP) (EC 3.6.1.15, 3.6.1.5), encoded by k141_131_88 or k141_86_9.
- CDP + H+ + Phosphoenolpyruvate → CTP + Pyruvate in the cytosol. Pyruvate kinase(4) (EC 2.7.1.40), encoded by k141_163_25.
- CTP + H2O → CMP + H+ + Diphosphate in the cytosol. Nucleoside triphosphate pyrophosphorylase (ctp) (EC 3.6.1.65, 3.6.1.8, 3.6.1.9), encoded by k141_167_228 or k141_173_50.
- CTP + Reduced thioredoxin → DCTP + H2O + Oxidized thioredoxin in the cytosol. Ribonucleoside triphosphate reductase  CTP (EC 1.17.4.2), encoded by k141_131_62 or k141_76_17 or k141_76_18.
- DCTP + H2O + H+ → DUTP + Ammonium in the cytosol. DCTP deaminase (EC 3.5.4.13), encoded by k141_112_40.
- DUTP + H2O → DUMP + H+ + Diphosphate in the cytosol. DUTP diphosphatase (EC 3.6.1.-, 3.6.1.23, 3.6.1.9), encoded by k141_167_228 or k141_52_18.
- DUMP + H2O → Deoxyuridine + Phosphate in the cytosol. 5'-nucleotidase (dUMP) (EC 3.1.3.5, 3.1.3.89), encoded by k141_131_6 or k141_48_98.
- ATP + Deoxyuridine → ADP + DUMP + H+ in the cytosol. Deoxyuridine kinase (ATP:Deoxyuridine) (EC 2.7.1.145, 2.7.1.21), encoded by k141_17_108.
- DUMP + 5,10-Methylenetetrahydrofolate → 7,8-Dihydrofolate + DTMP in the cytosol. Thymidylate synthase (EC 2.1.1.45), encoded by k141_139_70.
- ATP + DTMP ⇌ ADP + DTDP in the cytosol. DTMP kinase (EC 2.7.4.12, 2.7.4.13, 2.7.4.9), no gene assigned.
- ATP + DTDP ⇌ ADP + DTTP in the cytosol. Nucleoside-diphosphate kinase (ATP:dTDP) (EC 2.7.4.6), encoded by k141_59_55.
- DTTP + H2O → DTMP + H+ + Diphosphate in the cytosol. Nucleoside triphosphate pyrophosphorylase (dttp) (EC 3.6.1.19, 3.6.1.9), encoded by k141_167_228 or k141_79_8.
- DTMP + H2O → Phosphate + Thymidine in the cytosol. 5'-nucleotidase (dTMP) (EC 3.1.3.35, 3.1.3.5, 3.1.3.89), encoded by k141_131_6 or k141_48_98.
- ATP + Thymidine → ADP + DTMP + H+ in the cytosol. Thymidine kinase (ATP:thymidine) (EC 2.7.1.145, 2.7.1.21), encoded by k141_17_108.
- ATP + DUMP ⇌ ADP + DUDP in the cytosol. Uridylate kinase (dUMP) (EC 2.7.4.13, 2.7.4.4, 2.7.4.9), encoded by k141_131_86 or k141_139_83.
- ATP + DUDP ⇌ ADP + DUTP in the cytosol. Nucleoside-diphosphate kinase (ATP:dUDP) (EC 2.7.4.6), encoded by k141_59_55.
- ATP + DCDP ⇌ ADP + DCTP in the cytosol. Nucleoside-diphosphate kinase (ATP:dCDP) (EC 2.7.4.6), encoded by k141_59_55.
- DCTP + H2O → DCMP + H+ + Diphosphate in the cytosol. Nucleoside triphosphate pyrophosphorylase (dctp) (EC 3.6.1.12, 3.6.1.65, 3.6.1.9), encoded by k141_167_228 or k141_173_50.
- ATP + DCMP ⇌ ADP + DCDP in the cytosol. Cytidylate kinase (dCMP) (EC 2.7.4.13, 2.7.4.14, 2.7.4.25), encoded by k141_139_83.
- DCMP + H2O → Deoxycytidine + Phosphate in the cytosol. 5'-nucleotidase (dCMP) (EC 3.1.3.5, 3.1.3.89), encoded by k141_131_6 or k141_48_98.
- Deoxycytidine + H2O + H+ → Deoxyuridine + Ammonium in the cytosol. Deoxycytidine deaminase (EC 3.5.4.5), encoded by k141_112_40.
- CTP + Flavodoxin (reduced) - obsolete → DCTP + Flavodoxin (oxidized) - obsolete + H2O in the cytosol. Ribonucleoside-triphosphate reductase (CTP) (flavodoxin), no gene assigned.
- CDP + Reduced thioredoxin → DCDP + H2O + Oxidized thioredoxin in the cytosol. Ribonucleoside-diphosphate reductase (CDP) (EC 1.17.4.1), encoded by k141_131_62 or k141_139_141 or k141_92_77 or (k141_131_62 and k141_76_18) or (k141_76_18 and k141_92_77).
- 2 GTP → Cyclic diguanosine monophosphate + 2 Diphosphate in the cytosol. Diguanylate cyclase, encoded by k141_139_42 or k141_16_6 or k141_49_42 or k141_52_78 or k141_5_5.
- GTP + 2 H2O → GMP + 2 H+ + 2 Phosphate in the cytosol. GTP diphosphohydrolase (EC 3.6.1.5), encoded by k141_131_13.
- GTP + H2O + H+ → Ammonium + XTP in the cytosol. GTP amine hydrolysis (spontaneous), spontaneous (no gene).
- H2O + XTP → H+ + Diphosphate + Xanthosine 5'-phosphate in the cytosol. Nucleoside triphosphate pyrophosphorylase (xtp) (EC 3.6.1.-, 3.6.1.66), encoded by k141_167_228 or k141_86_9.
- GTP → 3',5'-Cyclic GMP + Diphosphate in the cytosol. Guanylate cyclase (EC 4.6.1.1, 4.6.1.2), encoded by k141_168_41.
- 3',5'-Cyclic GMP + H2O → GMP + H+ in the cytosol. 3',5'-cyclic-nucleotide phosphodiesterase (EC 3.1.4.17, 3.1.4.35), encoded by k141_59_39.
- 5-Phosphoguanylyl(3->5)guanosine + H2O → 2 GMP + H+ in the cytosol. Linear diguanylate phosphodiesterase, no gene assigned.
- ATP + GDP ⇌ ADP + GTP in the cytosol. Nucleoside-diphosphate kinase (ATP:GDP) (EC 2.7.4.6), encoded by k141_59_55.
- ATP + UDP ⇌ ADP + UTP in the cytosol. Nucleoside-diphosphate kinase (ATP:UDP) (EC 2.7.4.6), encoded by k141_59_55.
- H2O + UTP → H+ + Diphosphate + UMP in the cytosol. Nucleoside triphosphate pyrophosphorylase (utp) (EC 3.6.1.8, 3.6.1.9), encoded by k141_167_228 or k141_79_8.
- Reduced thioredoxin + UTP → DUTP + H2O + Oxidized thioredoxin in the cytosol. Ribonucleoside triphosphate reductase  UTP (EC 1.17.4.2), encoded by k141_131_62 or k141_76_17 or k141_76_18.
- ATP + H+ + Nicotinate D-ribonucleotide ⇌ Deamino-NAD+ + Diphosphate in the cytosol. Nicotinate-nucleotide adenylyltransferase (EC 2.7.7.1, 2.7.7.18), encoded by k141_139_9 or k141_163_75.
- H2O + Xanthosine 5'-phosphate → Phosphate + Xanthosine in the periplasm. 5'-nucleotidase (XMP) (EC 3.1.3.5), encoded by k141_53_55.
- DIMP C10H12N4O7P + H2O → Deoxyinosine + Phosphate in the periplasm. 5'-nucleotidase (dIMP) (periplasm), encoded by k141_53_55.
- DUMP + H2O → Deoxyuridine + Phosphate in the periplasm. 5'-nucleotidase (dUMP) (EC 3.1.3.5, 3.1.3.89), encoded by k141_53_55.
- H2O + UMP → Phosphate + Uridine in the periplasm. 5'-nucleotidase (UMP) (EC 3.1.3.5), encoded by k141_173_34 or k141_53_55.
- DCMP + H2O → Deoxycytidine + Phosphate in the periplasm. 5'-nucleotidase (dCMP) (EC 3.1.3.5, 3.1.3.89), encoded by k141_53_55.
- CMP + H2O → Cytidine + Phosphate in the cytosol. 5'-nucleotidase (CMP) (EC 3.1.3.5, 3.1.3.91), encoded by k141_131_6 or k141_48_98.
- ATP + Cytidine → ADP + CMP + H+ in the cytosol. ATP:cytidine 5'-phosphotransferase (EC 2.7.1.213, 2.7.1.48), encoded by k141_162_16 or k141_167_138.
- Cytidine + GTP → CMP + GDP + H+ in the cytosol. Cytidine kinase (GTP) (EC 2.7.1.213, 2.7.1.48), encoded by k141_162_16 or k141_167_138.
- DTMP + H2O → Phosphate + Thymidine in the periplasm. 5'-nucleotidase (dTMP) (EC 3.1.3.35, 3.1.3.5, 3.1.3.89), encoded by k141_53_55.
- DAMP + H2O → Deoxyadenosine + Phosphate in the periplasm. 5'-nucleotidase (dAMP) (EC 3.1.3.5, 3.1.3.89), encoded by k141_53_55.
- AMP + H2O → Adenosine + Phosphate in the cytosol. 5'-nucleotidase (AMP) (EC 3.1.3.5), encoded by k141_131_6 or k141_48_98 or k141_53_55.
- Adenosine + H2O + H+ → Inosine + Ammonium in the cytosol. Adenosine deaminase (EC 3.5.4.4), encoded by k141_131_67 or k141_68_9.
- Adenosine + ATP → ADP + AMP + H+ in the cytosol. Adenosine kinase (EC 2.7.1.20, 2.7.1.74), encoded by k141_162_47 or k141_59_55.
- DGMP + H2O → Deoxyguanosine + Phosphate in the periplasm. 5'-nucleotidase (dGMP) (EC 3.1.3.5, 3.1.3.89), encoded by k141_53_55.
- GTP + H2O → GDP + H+ + Phosphate in the cytosol. Nucleoside-triphosphatase (GTP) (EC 3.6.1.15, 3.6.1.5, 3.6.5.1, 3.6.5.2, 3.6.5.3, 3.6.5.4, 3.6.5.5, 3.6.5.6), encoded by k141_115_30 or k141_131_88 or k141_131_96 or k141_139_7 or k141_170_170 or k141_175_12 or (k141_106_5 and k141_115_19 and k141_115_30 and k141_86_9).
- GTP + H2O → GMP + H+ + Diphosphate in the cytosol. Nucleoside triphosphate pyrophosphorylase (gtp) (EC 3.6.1.-, 3.6.1.8, 3.6.1.9), encoded by k141_163_75 or k141_167_228.
- ATP + H2O → AMP + H+ + Diphosphate in the cytosol. Nucleoside triphosphate pyrophosphorylase (atp) (EC 3.6.1.8, 3.6.1.9), encoded by k141_167_228.
- GTP + H2O → Guanosine + Inorganic triphosphate in the cytosol. Nucleoside triphosphate tripolyhydrolase, encoded by k141_52_17.
- H+ + Phosphoenolpyruvate + UDP → Pyruvate + UTP in the cytosol. Pyruvate kinase(2) (EC 2.7.1.40), encoded by k141_163_25.
- GDP + H+ + Phosphoenolpyruvate → GTP + Pyruvate in the cytosol. Pyruvate kinase(3) (EC 2.7.1.40), encoded by k141_163_25.
- ADP + Reduced thioredoxin → DADP + H2O + Oxidized thioredoxin in the cytosol. Ribonucleoside-diphosphate reductase (ADP) (EC 1.17.4.1), encoded by k141_131_62 or k141_139_141 or k141_92_77 or (k141_131_62 and k141_76_18) or (k141_76_18 and k141_92_77).
- ATP + DAMP ⇌ ADP + DADP in the cytosol. Deoxyadenylate kinase (EC 2.7.4.11, 2.7.4.13, 2.7.4.3), encoded by k141_59_55.
- ATP + DADP ⇌ ADP + DATP in the cytosol. Nucleoside-diphosphate kinase (ATP:dADP) (EC 2.7.4.6), encoded by k141_59_55.
- DATP + H2O + H+ → DITP(4-) + Ammonium in the cytosol. DATP amine hydrolysis (spontaneous), spontaneous (no gene).
- DITP(4-) + H2O → DIDP; 2'-deoxyinosine-5'-diphosphate(3-) + H+ + Phosphate in the cytosol. Nucleoside-triphosphatase (dITP), encoded by k141_86_9.
- DITP(4-) + H2O → DIMP C10H12N4O7P + H+ + Diphosphate in the cytosol. Nucleoside triphosphate pyrophosphorylase (ditp) (EC 3.6.1.-, 3.6.1.66), encoded by k141_167_228 or k141_86_9.
- DIMP C10H12N4O7P + H2O → Deoxyinosine + Phosphate in the cytosol. 5'-nucleotidase (dIMP), no gene assigned.
- DATP + H2O → DAMP + H+ + Diphosphate in the cytosol. Nucleoside triphosphate pyrophosphorylase (datp) (EC 3.6.1.19, 3.6.1.9), encoded by k141_167_228.
- DAMP + H2O → Deoxyadenosine + Phosphate in the cytosol. 5'-nucleotidase (dAMP) (EC 3.1.3.5, 3.1.3.89), encoded by k141_131_6 or k141_48_98 or k141_53_55.
- Deoxyadenosine + H2O + H+ → Deoxyinosine + Ammonium in the cytosol. Deoxyadenosine deaminase (EC 3.5.4.4), encoded by k141_131_67 or k141_68_9.
- GDP + Reduced thioredoxin → DGDP + H2O + Oxidized thioredoxin in the cytosol. Ribonucleoside-diphosphate reductase (GDP) (EC 1.17.4.1), encoded by k141_131_62 or k141_139_141 or k141_92_77 or (k141_131_62 and k141_76_18) or (k141_76_18 and k141_92_77).
- ATP + DGMP ⇌ ADP + DGDP in the cytosol. Deoxyguanylate kinase (dGMP:ATP) (EC 2.7.4.12, 2.7.4.13, 2.7.4.8), encoded by k141_139_11.
- ATP + DGDP ⇌ ADP + DGTP in the cytosol. Nucleoside-diphosphate kinase (ATP:dGDP) (EC 2.7.4.6), encoded by k141_59_55.
- DGTP + H2O → DGMP + H+ + Diphosphate in the cytosol. Nucleoside triphosphate pyrophosphorylase (dgtp) (EC 3.6.1.-, 3.6.1.19, 3.6.1.9), encoded by k141_163_75 or k141_167_228.
- DGMP + H2O → Deoxyguanosine + Phosphate in the cytosol. 5'-nucleotidase (dGMP) (EC 3.1.3.5, 3.1.3.89), encoded by k141_131_6 or k141_48_98 or k141_53_55.
- DGTP + H2O → Deoxyguanosine + Inorganic triphosphate in the cytosol. Nucleoside triphosphate tripolyhydrolase (EC 3.1.5.1), encoded by k141_52_17.
- Reduced thioredoxin + UDP → DUDP + H2O + Oxidized thioredoxin in the cytosol. Ribonucleoside-diphosphate reductase (UDP) (EC 1.17.4.1), encoded by k141_131_62 or k141_139_141 or k141_92_77 or (k141_131_62 and k141_76_18) or (k141_76_18 and k141_92_77).
- ATP + Reduced thioredoxin → DATP + H2O + Oxidized thioredoxin in the cytosol. Ribonucleoside triphosphate reductase  ATP (EC 1.17.4.2), encoded by k141_131_62 or k141_76_17 or k141_76_18.
- GTP + Reduced thioredoxin → DGTP + H2O + Oxidized thioredoxin in the cytosol. Ribonucleoside triphosphate reductase  GTP (EC 1.17.4.2), encoded by k141_131_62 or k141_76_17 or k141_76_18.

Genes: k141_53_55, k141_173_34, k141_131_67, k141_68_9, k141_59_55, k141_139_11, k141_162_47, k141_163_75, k141_170_21, k141_53_24, k141_59_56, k141_122_23, k141_139_112, k141_23_52, k141_162_16, k141_167_138, k141_112_57, k141_139_83, k141_112_40, k141_139_42, k141_16_6, k141_49_42, k141_52_78, k141_5_5, k141_112_60, k141_17_108, k141_35_3, k141_79_122, k141_167_228, k141_52_18, k141_131_13, k141_168_41, k141_139_9, k141_131_6, k141_48_98, k141_131_88, k141_86_9, k141_115_30, k141_131_96, k141_139_7, k141_170_170, k141_175_12, k141_106_5, k141_115_19, k141_173_50, k141_79_8, k141_52_17, k141_59_39, k141_163_25, k141_131_62, k141_139_141, k141_92_77, k141_76_18, k141_76_17, k141_139_70, k141_131_86, k141_163_41